A KEGG organism pathway
Organism: Moraxella sp. K02 (Prokaryotes > Bacteria > other Gammaproteobacteria > Moraxella)
Derived from the reference map by orthology, which does not show that the pathway is active here.
Only part of this genome's gene assignments is listed here.

[Reaction sequence 1 (genes listed for only part of it)]
(1) D-Fructose 6-phosphate + D-Glyceraldehyde 3-phosphate <=> D-Erythrose 4-phosphate + D-Xylulose 5-phosphate (R01067, EC 2.2.1.1). Catalysed by transketolase: tkt (MOXK02_09840).
(2) D-Erythrose 4-phosphate + D-Fructose 6-phosphate <=> Sedoheptulose 7-phosphate + D-Glyceraldehyde 3-phosphate. Reaction R08575.
(3) Sedoheptulose 7-phosphate + D-Glyceraldehyde 3-phosphate <=> D-Ribose 5-phosphate + D-Xylulose 5-phosphate (R01641, EC 2.2.1.1). Catalysed by transketolase: tkt.
(4) D-Xylulose 5-phosphate <=> D-Ribulose 5-phosphate. D-Ribulose 5-phosphate <=> D-Xylulose 5-phosphate (R01529, EC 5.1.3.1). Catalysed by ribulose-phosphate 3-epimerase: rpe (MOXK02_06530).
(5) D-Ribulose 5-phosphate <=> D-Ribose 5-phosphate. D-Ribose 5-phosphate <=> D-Ribulose 5-phosphate (R01056, EC 5.3.1.6). Catalysed by ribose 5-phosphate isomerase A: rpiA (MOXK02_08550).

[Reaction sequence 2 (genes listed for only part of it)]
(1) beta-D-Glucose 6-phosphate => D-Glucono-1,5-lactone 6-phosphate. Reaction R02736 or R10907.
(2) D-Glucono-1,5-lactone 6-phosphate => 6-Phospho-D-gluconate. Reaction R02035.
(3) 6-Phospho-D-gluconate => D-Ribulose 5-phosphate. Reaction R01528 or R10221.
(4) D-Ribulose 5-phosphate <=> D-Xylulose 5-phosphate. Reaction R01529 (rpe), as in step 4 of reaction sequence 1.
(5) From the product of step 3: D-Ribulose 5-phosphate <=> D-Ribose 5-phosphate. Reaction R01056 (rpiA), as in step 5 of reaction sequence 1.
(6) D-Ribose 5-phosphate + D-Xylulose 5-phosphate <=> Sedoheptulose 7-phosphate + D-Glyceraldehyde 3-phosphate. Reaction R01641 (tkt), as in step 3 of reaction sequence 1.
(7) Sedoheptulose 7-phosphate + D-Glyceraldehyde 3-phosphate <=> D-Erythrose 4-phosphate + D-Fructose 6-phosphate. Reaction R08575.
(8) D-Erythrose 4-phosphate + D-Xylulose 5-phosphate <=> D-Fructose 6-phosphate + D-Glyceraldehyde 3-phosphate. Reaction R01067 (tkt), as in step 1 of reaction sequence 1.
(9) D-Fructose 6-phosphate <=> alpha-D-Glucose 6-phosphate. alpha-D-Glucose 6-phosphate <=> D-Fructose 6-phosphate (R13199, EC 5.3.1.9). Catalysed by glucose-6-phosphate isomerase: pgi (MOXK02_19840).
(10) alpha-D-Glucose 6-phosphate <=> beta-D-Glucose 6-phosphate (R02739, EC 5.3.1.9). Catalysed by glucose-6-phosphate isomerase: pgi.

[Further reactions]
  D-Fructose 1,6-bisphosphate <=> D-Glyceraldehyde 3-phosphate. D-Fructose 1,6-bisphosphate <=> Glycerone phosphate + D-Glyceraldehyde 3-phosphate (R01068, EC 4.1.2.13). Catalysed by fructose-bisphosphate aldolase, class II: fba (MOXK02_09920).
  alpha-D-Glucose 6-phosphate <=> beta-D-Fructose 6-phosphate (R02740, EC 5.3.1.9). Catalysed by glucose-6-phosphate isomerase: pgi.

This pathway is Pentose phosphate pathway - Moraxella sp. K02.
KEGG pathway mork00030
Class: Metabolism > Carbohydrate metabolism

[Modules complete in this genome]
  Pentose phosphate pathway, non-oxidative phase, fructose-6P => ribose-5P (M00007)
